Nitrogen metabolism in an organism or community that the file does not name
Subsystem of bin55.mdl (vicru93/Community-scale-metabolic-modelling-in-AD), a genome-scale metabolic model of an organism or community that the file does not name. It holds 5 reactions and 6 genes.
The model file names no subsystems; reactions are grouped by the subsystem or pathway that their identifiers have in BiGG, VMH, KEGG or MetaCyc, so a group may be only a fragment of its pathway.

reaction | equation | compartment | EC | gene rule | PMID
rxn01806_c0: nitrous-oxide:NAD+ oxidoreductase | NADH [cytosol] + H+ [cytosol] + 2 NO [extracellular space] -> H2O [cytosol] + NAD [cytosol] + Nitrous oxide [extracellular space] | several | 1.7.1.14 | bin55.fa_assembly.RAST.CDS.236_mRNA and bin55.fa_assembly.RAST.CDS.236 | -
rxn00568_c0: ammonium-hydroxide:NADP+ oxidoreductase | 3 NADH + 5 H+ + Nitrite -> 2 H2O + 3 NAD + NH3 | cytosol | 1.6.6.-, 1.7.1.15, 1.7.1.4 | bin55.fa_assembly.RAST.CDS.1720 and bin55.fa_assembly.RAST.CDS.1720_mRNA | -
rxn00109_c0: ammonia:NAD+ oxidoreductase | H2O + NAD + NH3 <-> NADH + 2 H+ + Hydroxylamine | cytosol | 1.7.99.1, 1.7.1.10 | bin55.fa_assembly.RAST.CDS.636_mRNA and bin55.fa_assembly.RAST.CDS.636 | -
rxn00569_c0: Nitrite reductase (NAD(P)H) | 3 NADPH + 5 H+ + Nitrite -> 2 H2O + 3 NADP + NH3 | cytosol | 1.7.1.4 | bin55.fa_assembly.RAST.CDS.1720 and bin55.fa_assembly.RAST.CDS.1720_mRNA | -
rxn05064_c0: carbamate hydro-lyase | 2 H+ + Carbamate -> CO2 + NH3 | cytosol | 4.2.1.104, 3.5.1.110 | - | -